2702.148 (emmamglass/bacterialvaginosis_interactions): Lysine biosynthesis
Organism: Gardnerella vaginalis
4 reactions and 7 genes.
The model file names no subsystems; reactions are grouped by the subsystem or pathway that their identifiers have in BiGG, VMH, KEGG or MetaCyc, so a group may be only a fragment of its pathway.
Gene identifiers with a prefix, such as blo:BL1356, appear to be sequence matches in KEGG and can belong to other species.

1. Udp-N-Acetylmuramoyl-L-Alanyl-D-Glutamate:(L)-Meso-2,6-Diaminoheptanedioate Gamma-Ligase (Adp-Forming) (rxn02011_c), EC 6.3.2.13
   meso-2,6-Diaminopimelate + UDP-N-acetylmuramoyl-L-alanyl-D-glutamate + ATP => UDP-N-acetylmuramoyl-L-alanyl-D-gamma-glutamyl-meso-2-6-diaminopimelate + ADP + Phosphate + H+  (cytosol)
   Genes: blo:BL1356 or smur:BWP33_05770 or sclf:BB341_21610

2. UDP-N-acetylmuramoyl-L-alanyl-D-glutamyl-meso-2,6-diaminopimeloyl-D-alanyl-D-alanine synthetase (rxn13914_c), EC 6.3.2.10, 6.3.2.15
   Ala-Ala + ATP + UDP-N-acetylmuramoyl-L-alanyl-D-gamma-glutamyl-meso-2-6-diaminopimelate <=> ADP + Phosphate + H+ + UDP-N-acetylmuramoyl-L-alanyl-D-glutamyl-6-carboxy-L-lysyl-D-alanyl- D-alanine  (cytosol)
   Genes: gva:HMPREF0424_1105 or slac:SKTS_14590

3. Acetyl-L,L-diaminopimelate aminotransferase (rxn03086_c), EC 2.6.1.-
   N-acetyl-LL-2,6-diaminopimelate + 2-Oxoglutarate <=> L-2-Acetamido-6-oxopimelate + L-Glutamate  (cytosol)
   Genes: ppy:PPE_03297

4. N-Succinyl-LL-2,6-diaminoheptanedioate amidohydrolase (rxn01973_c), EC 3.5.1.18
   N-Succinyl-L-2,6-diaminopimelate + H2O <=> LL-2,6-Diaminopimelate + Succinate  (cytosol)
   Genes: smn:SMA_1759

Genes: blo:BL1356, smur:BWP33_05770, sclf:BB341_21610, ppy:PPE_03297, gva:HMPREF0424_1105, slac:SKTS_14590, smn:SMA_1759